One subsystem of Lreu_draft_3_refined_part02 (Lactobacillus_reuteri_MM41A_GEM), a genome-scale metabolic model of Limosilactobacillus reuteri: 89 reactions and 73 genes.
The model file names no subsystems; reactions are grouped by the subsystem or pathway that their identifiers have in BiGG, VMH, KEGG or MetaCyc, so a group may be only a fragment of its pathway.

1. Adenylate kinase, EC 2.7.4.3
   AMP + ATP ⇌ 2 ADP  (cytosol)
   Genes: MBLCLPDI_01614
   Rhea 12973, 12974; KEGG R00127; MetaNetX MNXR95450

2. Adentylate kinase (GTP), EC 2.7.4.10, 2.7.4.4
   AMP + GTP ⇌ ADP + GDP  (cytosol)
   Genes: MBLCLPDI_01614
   Rhea 29863, 29864; MetaNetX MNXR95452

3. Adentylate kinase (ITP)
   AMP + ITP ⇌ ADP + IDP  (cytosol)
   Genes: MBLCLPDI_01614
   Rhea 29867, 29868; MetaNetX MNXR95453

4. ADPribose diphosphatase, EC 3.6.1.13
   ADPribose + H2O → AMP + 2 H+ + Alpha-D-Ribose 5-phosphate  (cytosol)
   Genes: MBLCLPDI_00682 or LLMG_RS10755_missing or lp_1790_missing or lp_2762_missing or MBLCLPDI_00682
   MetaNetX MNXR95480

5. Ap4A synthetase, EC 2.7.7.-
   2 ATP + H+ → P1,P4-Bis(5'-adenosyl) tetraphosphate + Diphosphate  (cytosol)
   Genes: MBLCLPDI_00289
   Rhea 34935, 34936; MetaNetX MNXR95858

6. bis(5'-nucleosyl)-tetraphosphatase, EC 3.6.1.41
   P1,P4-Bis(5'-adenosyl) tetraphosphate + H2O → 2 ADP + 2 H+  (cytosol)
   Genes: MBLCLPDI_01205
   Rhea 24252, 24253; KEGG R00125; MetaNetX MNXR95856

7. Cytosine deaminase, EC 3.5.4.1
   Cytosine + H2O + H+ → Ammonium + Uracil  (cytosol)
   Genes: MBLCLPDI_00354 or MBLCLPDI_00276
   Rhea 20605, 20606; KEGG R00974; MetaNetX MNXR96927

8. Dihydrouracil dehydrogenase (NAD), EC 1.3.1.1
   5,6-dihydrouracil + NAD+ ⇌ H+ + NADH + Uracil  (cytosol)
   Genes: MBLCLPDI_01446 and MBLCLPDI_01447
   Rhea 20189, 20190; KEGG R00977; MetaNetX MNXR97816

9. Deoxyuridine phosphorylase, EC 2.4.2.1, 2.4.2.2, 2.4.2.3, 2.4.2.4
   Deoxyuridine + Phosphate ⇌ 2-Deoxy-D-ribose 1-phosphate + Uracil  (cytosol)
   Genes: MBLCLPDI_00119 or MBLCLPDI_00120
   Rhea 22824, 22825; KEGG R02484; MetaNetX MNXR97818

10. Purine-nucleoside phosphorylase (Deoxyadenosine), EC 2.4.2.1
   Deoxyadenosine + Phosphate ⇌ 2-Deoxy-D-ribose 1-phosphate + Adenine  (cytosol)
   Genes: MBLCLPDI_00120
   Rhea 27745, 27744; KEGG R02557; MetaNetX MNXR103344

11. Purine-nucleoside phosphorylase (Deoxyguanosine), EC 2.4.2.1, 2.4.2.4
   Deoxyguanosine + Phosphate ⇌ 2-Deoxy-D-ribose 1-phosphate + Guanine  (cytosol)
   Genes: b2407_missing or MBLCLPDI_00120
   Rhea 27740, 27738; KEGG R01969; MetaNetX MNXR103346

12. Purine-nucleoside phosphorylase (Deoxyinosine), EC 2.4.2.1, 2.4.2.4
   Deoxyinosine + Phosphate ⇌ 2-Deoxy-D-ribose 1-phosphate + Hypoxanthine  (cytosol)
   Genes: MBLCLPDI_00120 or b2407_missing
   Rhea 27750, 27751; KEGG R02748; MetaNetX MNXR103348

13. Thymidine phosphorylase, EC 2.4.2.4, 2.4.2.2
   Phosphate + Thymidine ⇌ 2-Deoxy-D-ribose 1-phosphate + Thymine  (cytosol)
   Genes: MBLCLPDI_00119
   Rhea 16040, 16038; KEGG R01570; MetaNetX MNXR104887

14. Hypoxanthine phosphoribosyltransferase (Hypoxanthine), EC 2.4.2.8
   Hypoxanthine + 5-Phospho-alpha-D-ribose 1-diphosphate → IMP + Diphosphate  (cytosol)
   Genes: LLMG_RS05050_missing or MBLCLPDI_00285 or b0238_missing or MBLCLPDI_02089
   Rhea 17973, 17975; KEGG R01132; MetaNetX MNXR100752

15. 5'-nucleotidase (IMP), EC 3.1.3.5, 3.1.3.99
   H2O + IMP → Inosine + Phosphate  (cytosol)
   Genes: MBLCLPDI_01158
   Rhea 27718, 27720; KEGG R01126; MetaNetX MNXR102030

16. Inosine hydrolase, EC 3.2.2.1, 3.2.2.2, 3.2.2.8
   H2O + Inosine → Hypoxanthine + D-Ribose  (cytosol)
   Genes: MBLCLPDI_01814 or lp_2825_missing or MBLCLPDI_00108
   Rhea 16657, 16658; KEGG R01770; MetaNetX MNXR100844

17. Purine-nucleoside phosphorylase (Inosine), EC 2.4.2.15, 2.4.2.1
   Inosine + Phosphate ⇌ Hypoxanthine + Alpha-D-Ribose 1-phosphate  (cytosol)
   Genes: b2407_missing or MBLCLPDI_00120
   Rhea 27649, 27646; KEGG R01863; MetaNetX MNXR103347

18. Purine-nucleoside phosphorylase (Adenosine), EC 2.4.2.1
   Adenosine + Phosphate ⇌ Adenine + Alpha-D-Ribose 1-phosphate  (cytosol)
   Genes: MBLCLPDI_00120
   Rhea 27642, 27645; KEGG R01561; MetaNetX MNXR103343

19. adenine phosphoribosyltransferase, EC 2.4.2.7, 2.4.2.8
   Adenine + 5-Phospho-alpha-D-ribose 1-diphosphate → AMP + Diphosphate  (cytosol)
   Genes: MBLCLPDI_00285 or MBLCLPDI_02089
   Rhea 16609, 16610; KEGG R00190; MetaNetX MNXR95482

20. Purine-nucleoside phosphorylase (Guanosine), EC 2.4.2.15, 2.4.2.1
   Guanosine + Phosphate ⇌ Guanine + Alpha-D-Ribose 1-phosphate  (cytosol)
   Genes: b2407_missing or MBLCLPDI_00120
   Rhea 13235, 13236; KEGG R02147; MetaNetX MNXR103345

21. Guanine phosphoribosyltransferase, EC 2.4.2.22, 2.4.2.7, 2.4.2.8
   Guanine + 5-Phospho-alpha-D-ribose 1-diphosphate → GMP + Diphosphate  (cytosol)
   Genes: LLMG_RS05050_missing or MBLCLPDI_00285 or MBLCLPDI_02089 or b0238_missing
   Rhea 25424, 25425; KEGG R01229; MetaNetX MNXR100409

22. Guanylate kinase (GMP:ATP), EC 2.7.4.8
   ATP + GMP ⇌ ADP + GDP  (cytosol)
   Genes: MBLCLPDI_01308 or MBLCLPDI_01794
   Rhea 20780, 20781; KEGG R00332; MetaNetX MNXR100144

23. 5'-nucleotidase (GMP), EC 3.1.3.5
   GMP + H2O → Guanosine + Phosphate  (cytosol)
   Genes: b2361_missing or b2744_missing or b3399_missing or MBLCLPDI_00614 or MBLCLPDI_01158
   Rhea 27717, 27715; KEGG R01227; MetaNetX MNXR100381

24. Purine-nucleoside phosphorylase (Xanthosine), EC 2.4.2.-, 2.4.2.1
   Phosphate + Xanthosine ⇌ Alpha-D-Ribose 1-phosphate + Xanthine  (cytosol)
   Genes: MBLCLPDI_00120
   Rhea 27640, 27639; KEGG R02297; MetaNetX MNXR103349

25. pyrimidine-nucleoside phosphorylase (uracil), EC 2.4.2.2, 2.4.2.3
   Phosphate + Uridine ⇌ Alpha-D-Ribose 1-phosphate + Uracil  (cytosol)
   Genes: MBLCLPDI_00119

26. Uracil phosphoribosyltransferase, EC 2.4.2.9
   5-Phospho-alpha-D-ribose 1-diphosphate + Uracil → Diphosphate + UMP  (cytosol)
   Genes: MBLCLPDI_00505
   Rhea 13018, 13017; KEGG R00966; MetaNetX MNXR105142

27. 5'-nucleotidase (UMP), EC 3.1.3.5
   H2O + UMP → Phosphate + Uridine  (cytosol)
   Genes: b4374_missing or b2744_missing or MBLCLPDI_00614 or MBLCLPDI_01158
   Rhea 29359, 29360; KEGG R00963; MetaNetX MNXR102032

28. Uridine kinase  ATPUridine, EC 2.7.1.48, 2.7.1.213
   ATP + Uridine → ADP + H+ + UMP  (cytosol)
   Genes: MBLCLPDI_01350
   Rhea 16828, 16827; KEGG R00964; MetaNetX MNXR105162

29. UMP kinase, EC 2.7.4.14, 2.7.4.4, 2.7.4.22
   ATP + UMP → ADP + UDP  (cytosol)
   Genes: MBLCLPDI_00850 or MBLCLPDI_00771
   Rhea 24400, 24401; KEGG R00158; MetaNetX MNXR105118

30. Uridine kinase (GTP:Uridine), EC 2.7.1.48
   GTP + Uridine → GDP + H+ + UMP  (cytosol)
   Genes: MBLCLPDI_01350
   Rhea 27653, 27651; KEGG R00968; MetaNetX MNXR105163

31. Xanthine phosphoribosyltransferase, EC 2.4.2.22, 2.4.2.8
   5-Phospho-alpha-D-ribose 1-diphosphate + Xanthine → Diphosphate + Xanthosine 5'-phosphate  (cytosol)
   Genes: MBLCLPDI_01599
   Rhea 10802, 10800; KEGG R02142; MetaNetX MNXR105243

32. 5'-nucleotidase (XMP), EC 3.1.3.5
   H2O + Xanthosine 5'-phosphate → Phosphate + Xanthosine  (cytosol)
   Genes: MBLCLPDI_01158
   Rhea 28530, 28533; KEGG R02719; MetaNetX MNXR102029

33. Xanthosine hydrolase, EC 3.2.2.1
   H2O + Xanthosine → D-Ribose + Xanthine  (cytosol)
   Genes: MBLCLPDI_01814 or lp_2825_missing or MBLCLPDI_00108
   Rhea 27994, 27995; KEGG R02143; MetaNetX MNXR105245

34. Cytidylate kinase (CMP), EC 2.7.4.14, 2.7.4.25
   ATP + CMP ⇌ ADP + CDP  (cytosol)
   Genes: MBLCLPDI_00850
   Rhea 11600, 11601; KEGG R00512; MetaNetX MNXR97047

35. Nucleoside-diphosphate kinase (ATP:CDP), EC 2.7.4.6
   ATP + CDP ⇌ ADP + CTP  (cytosol)
   Genes: MBLCLPDI_00839 or MBLCLPDI_00219 or MBLCLPDI_01614
   Rhea 25240, 25239; KEGG R00570; MetaNetX MNXR101936

36. Nucleoside-triphosphatase (CTP), EC 3.6.1.15, 3.6.1.5
   CTP + H2O → CDP + H+ + Phosphate  (cytosol)
   Genes: MBLCLPDI_01300
   Rhea 29388, 29389; KEGG R00569; MetaNetX MNXR102045

37. Ribonucleoside-diphosphate reductase (CDP), EC 1.17.4.1
   CDP + Reduced thioredoxin → DCDP + H2O + Oxidized thioredoxin  (cytosol)
   Genes: MBLCLPDI_00352 and MBLCLPDI_00351
   KEGG R02024; MetaNetX MNXR104064

38. Cytidylate kinase (dCMP), EC 2.7.4.13, 2.7.4.14, 2.7.4.25
   ATP + DCMP ⇌ ADP + DCDP  (cytosol)
   Genes: MBLCLPDI_00850
   Rhea 25094, 25095; KEGG R01665; MetaNetX MNXR97053

39. Nucleoside-diphosphate kinase (ATP:dCDP), EC 2.7.4.6
   ATP + DCDP ⇌ ADP + DCTP  (cytosol)
   Genes: MBLCLPDI_01614 or MBLCLPDI_00219
   Rhea 27678, 27680; KEGG R02326; MetaNetX MNXR101939

40. Ribonucleoside-diphosphate reductase (CDP) (glutaredoxin)
   CDP + Glutaredoxin (reduced) → DCDP + Glutaredoxin (oxidized) + H2O  (cytosol)
   Genes: (MBLCLPDI_00351 and MBLCLPDI_00352 and b1064_missing) or (b0849_missing and MBLCLPDI_00351 and MBLCLPDI_00352) or (MBLCLPDI_00351 and MBLCLPDI_00352 and b3610_missing) or (MBLCLPDI_00351 and MBLCLPDI_00352 and b1654_missing)
   MetaNetX MNXR104065

41. Ribonucleoside triphosphate reductase  CTP, EC 1.17.4.2
   CTP + Reduced thioredoxin → DCTP + H2O + Oxidized thioredoxin  (cytosol)
   Genes: LLMG_RS07755_missing or MBLCLPDI_01454 or MBLCLPDI_01454 or MBLCLPDI_01011 or MBLCLPDI_01918
   KEGG R02022; MetaNetX MNXR104076

42. Ribonucleoside-triphosphate reductase (CTP) (flavodoxin)
   CTP + 2 Flavodoxin reduced + 2 H+ → DCTP + 2 Flavodoxin semi oxidized + H2O  (cytosol)
   Genes: (b2895_missing and MBLCLPDI_01454) or (MBLCLPDI_01454 and b3924_missing and b0684_missing and MBLCLPDI_01453) or (MBLCLPDI_01454 and b3924_missing and b2895_missing and MBLCLPDI_01453) or (b0684_missing and MBLCLPDI_01454)
   MetaNetX MNXR104078

43. Deoxyadenylate kinase, EC 2.7.4.11, 2.7.4.13, 2.7.4.3
   ATP + DAMP ⇌ ADP + DADP  (cytosol)
   Genes: MBLCLPDI_01614
   Rhea 23100, 23101; KEGG R01547; MetaNetX MNXR96117

44. Nucleoside-diphosphate kinase (ATP:dADP), EC 2.7.4.6
   ATP + DADP ⇌ ADP + DATP  (cytosol)
   Genes: MBLCLPDI_01614 or MBLCLPDI_00219
   Rhea 27674, 27677; KEGG R01137; MetaNetX MNXR101940

45. Deoxyguanylate kinase (dGMP:ATP), EC 2.7.4.12, 2.7.4.13, 2.7.4.8
   ATP + DGMP ⇌ ADP + DGDP  (cytosol)
   Genes: MBLCLPDI_01308
   Rhea 12697, 12698; KEGG R02090; MetaNetX MNXR97320

46. Nucleoside-diphosphate kinase (ATP:dGDP), EC 2.7.4.6
   ATP + DGDP ⇌ ADP + DGTP  (cytosol)
   Genes: MBLCLPDI_01614 or MBLCLPDI_00219
   Rhea 27693, 27690; KEGG R01857; MetaNetX MNXR96118

47. Malonic semialdehyde reductase, EC 1.1.1.-, 1.1.1.298
   H+ + Malonate semialdehyde + NADPH → 3-Hydroxypropanoate + NADP+  (cytosol)
   Genes: b1008_missing or MBLCLPDI_00742
   Rhea 26438, 26439; KEGG R09289; MetaNetX MNXR101737

48. Nucleoside-diphosphate kinase (ATP:GDP), EC 2.7.4.6
   ATP + GDP ⇌ ADP + GTP  (cytosol)
   Genes: MBLCLPDI_00839 or MBLCLPDI_01614 or MBLCLPDI_00219
   Rhea 27687, 27688; KEGG R00330; MetaNetX MNXR96119

49. Nucleoside-diphosphate kinase (ATP:UDP), EC 2.7.4.6
   ATP + UDP ⇌ ADP + UTP  (cytosol)
   Genes: MBLCLPDI_01614 or MBLCLPDI_00219
   Rhea 25098, 25101; KEGG R00156; MetaNetX MNXR101935

50. Ribonucleoside triphosphate reductase  UTP, EC 1.17.4.2
   Reduced thioredoxin + UTP → DUTP + H2O + Oxidized thioredoxin  (cytosol)
   Genes: LLMG_RS07755_missing or MBLCLPDI_01454 or MBLCLPDI_01454 or MBLCLPDI_01011 or MBLCLPDI_01918
   KEGG R02023; MetaNetX MNXR104079

51. DUTP diphosphatase, EC 3.6.1.-, 3.6.1.23, 3.6.1.9
   DUTP + H2O → DUMP + H+ + Diphosphate  (cytosol)
   Genes: LLMG_RS04195_missing or MBLCLPDI_00327
   Rhea 10248, 10249; KEGG R02100; MetaNetX MNXR97822

52. 5'-nucleotidase (dUMP), EC 3.1.3.5, 3.1.3.89
   DUMP + H2O → Deoxyuridine + Phosphate  (cytosol)
   Genes: MBLCLPDI_01158
   Rhea 29356, 29355; KEGG R02102; MetaNetX MNXR102028

53. Deoxyuridine kinase (ATP:Deoxyuridine), EC 2.7.1.145, 2.7.1.21
   ATP + Deoxyuridine → ADP + DUMP + H+  (cytosol)
   Genes: MBLCLPDI_00500
   Rhea 28206, 28207; KEGG R02099; MetaNetX MNXR97817

54. Thymidylate synthase, EC 2.1.1.45
   DUMP + 5,10-Methylenetetrahydrofolate → 7,8-Dihydrofolate + DTMP  (cytosol)
   Genes: MBLCLPDI_00857
   Rhea 12106, 12104; KEGG R02101; MetaNetX MNXR104889

55. DTMP kinase, EC 2.7.4.12, 2.7.4.13, 2.7.4.9
   ATP + DTMP ⇌ ADP + DTDP  (cytosol)
   Genes: MBLCLPDI_00359
   Rhea 13517, 13518; KEGG R02094; MetaNetX MNXR97804

56. Nucleoside-diphosphate kinase (ATP:dTDP), EC 2.7.4.6
   ATP + DTDP ⇌ ADP + DTTP  (cytosol)
   Genes: MBLCLPDI_01614 or MBLCLPDI_00219
   Rhea 27683, 27685; KEGG R02093; MetaNetX MNXR101937

57. 5'-nucleotidase (dTMP), EC 3.1.3.35, 3.1.3.5, 3.1.3.89
   DTMP + H2O → Phosphate + Thymidine  (cytosol)
   Genes: MBLCLPDI_01158
   Rhea 11083, 11081; KEGG R01569; MetaNetX MNXR102035

58. Thymidine kinase (ATP:thymidine), EC 2.7.1.145, 2.7.1.21
   ATP + Thymidine → ADP + DTMP + H+  (cytosol)
   Genes: MBLCLPDI_00500
   Rhea 19131, 19129; KEGG R01567; MetaNetX MNXR104885

59. Uridylate kinase (dUMP), EC 2.7.4.13, 2.7.4.4, 2.7.4.9
   ATP + DUMP → ADP + DUDP  (cytosol)
   Genes: MBLCLPDI_00771 or MBLCLPDI_00850
   Rhea 30655, 30656; KEGG R02098; MetaNetX MNXR105160

60. Nucleoside-diphosphate kinase (ATP:dUDP), EC 2.7.4.6
   ATP + DUDP ⇌ ADP + DUTP  (cytosol)
   Genes: MBLCLPDI_01614 or MBLCLPDI_00219
   Rhea 28584, 28585; KEGG R02331; MetaNetX MNXR101938

61. Ribonucleoside-triphosphate reductase (UTP) (flavodoxin)
   2 Flavodoxin reduced + 2 H+ + UTP → DUTP + 2 Flavodoxin semi oxidized + H2O  (cytosol)
   Genes: (b0684_missing and MBLCLPDI_01454) or (MBLCLPDI_01454 and b3924_missing and b0684_missing and MBLCLPDI_01453) or (MBLCLPDI_01454 and b3924_missing and b2895_missing and MBLCLPDI_01453) or (b2895_missing and MBLCLPDI_01454)
   MetaNetX MNXR104081

62. Nicotinate-nucleotide adenylyltransferase, EC 2.7.7.1, 2.7.7.18
   ATP + H+ + Nicotinate D-ribonucleotide → Deamino-NAD+ + Diphosphate  (cytosol)
   Genes: LLMG_RS01240_missing or MBLCLPDI_01370
   Rhea 22862, 22861; KEGG R03005; MetaNetX MNXR101978

63. 5'-nucleotidase (dCMP), EC 3.1.3.5, 3.1.3.89
   DCMP + H2O → Deoxycytidine + Phosphate  (cytosol)
   Genes: MBLCLPDI_01158
   Rhea 29364, 29366; KEGG R01664; MetaNetX MNXR102033

64. deoxycytidine deaminase, EC 3.5.4.5
   Deoxycytidine + H2O + H+ → Deoxyuridine + Ammonium  (cytosol)
   Genes: MBLCLPDI_00726
   Rhea 13433, 13434; KEGG R02485; MetaNetX MNXR97207

65. 5'-nucleotidase (CMP), EC 3.1.3.5, 3.1.3.91
   CMP + H2O → Cytidine + Phosphate  (cytosol)
   Genes: b2744_missing or MBLCLPDI_00614 or MBLCLPDI_01158
   Rhea 29367, 29369; KEGG R00511; MetaNetX MNXR102034

66. cytidine deaminase, EC 3.5.4.5
   Cytidine + H2O + H+ → Ammonium + Uridine  (cytosol)
   Genes: MBLCLPDI_00726
   Rhea 16069, 16070; KEGG R01878; MetaNetX MNXR97039

67. ATP:cytidine 5'-phosphotransferase, EC 2.7.1.213, 2.7.1.48
   ATP + Cytidine → ADP + CMP + H+  (cytosol)
   Genes: MBLCLPDI_01350
   Rhea 24675, 24677; KEGG R00513; MetaNetX MNXR97041

68. Cytidine kinase (GTP), EC 2.7.1.213, 2.7.1.48
   Cytidine + GTP → CMP + GDP + H+  (cytosol)
   Genes: MBLCLPDI_01350
   Rhea 28162, 28163; KEGG R00517; MetaNetX MNXR97042

69. 5'-nucleotidase (dAMP), EC 3.1.3.5, 3.1.3.89
   DAMP + H2O → Deoxyadenosine + Phosphate  (cytosol)
   Genes: MBLCLPDI_01158
   Rhea 29374, 29371; KEGG R02088; MetaNetX MNXR102036

70. Deoxyadenosine deaminase, EC 3.5.4.4
   Deoxyadenosine + H2O + H+ → Deoxyinosine + Ammonium  (cytosol)
   Genes: MBLCLPDI_00354
   Rhea 28190, 28191; KEGG R02556; MetaNetX MNXR97076

71. 5'-nucleotidase (AMP), EC 3.1.3.5
   AMP + H2O → Adenosine + Phosphate  (cytosol)
   Genes: b3399_missing or b2744_missing or b2361_missing or MBLCLPDI_00614 or MBLCLPDI_01158
   Rhea 29378, 29377; KEGG R00183; MetaNetX MNXR102037

72. Adenosine deaminase, EC 3.5.4.4
   Adenosine + H2O + H+ → Inosine + Ammonium  (cytosol)
   Genes: MBLCLPDI_00354 or LLMG_RS01565_missing
   Rhea 24408, 24409; KEGG R01560; MetaNetX MNXR95432

73. Adenosine kinase, EC 2.7.1.20, 2.7.1.74
   Adenosine + ATP → ADP + AMP + H+  (cytosol)
   Genes: MBLCLPDI_01614
   Rhea 20824, 20825; KEGG R00185; MetaNetX MNXR95456

74. 5'-nucleotidase (dGMP), EC 3.1.3.5, 3.1.3.89
   DGMP + H2O → Deoxyguanosine + Phosphate  (cytosol)
   Genes: MBLCLPDI_01158
   Rhea 29380, 29381; KEGG R01968; MetaNetX MNXR102038

75. Nucleoside-triphosphatase (ITP), EC 3.6.1.5, 3.6.1.-
   H2O + ITP → H+ + IDP + Phosphate  (cytosol)
   Genes: MBLCLPDI_01300 or b4394_missing
   Rhea 28332, 28330; KEGG R00719; MetaNetX MNXR100892

76. Nucleoside-triphosphatase (GTP), EC 3.6.5.2, 3.6.5.4, 3.6.5.3, 3.6.5.5, 3.6.5.1, 3.6.5.6, 3.6.1.5, 3.6.1.15
   GTP + H2O → GDP + H+ + Phosphate  (cytosol)
   Genes: b3590_missing or b2918_missing or b4352_missing or MBLCLPDI_01300 or b2727_missing or b2173_missing or MBLCLPDI_01784
   Rhea 19671, 19670; KEGG R00335; MetaNetX MNXR102043

77. Nucleoside triphosphate pyrophosphorylase (ditp), EC 3.6.1.66, 3.6.1.-
   DITP(4-) + H2O → DIMP + H+ + Diphosphate  (cytosol)
   Genes: MBLCLPDI_00592
   Rhea 28342, 28344; KEGG R03531; MetaNetX MNXR102050

78. Nucleoside triphosphate pyrophosphorylase (xtp), EC 3.6.1.-, 3.6.1.66
   H2O + XTP → H+ + Diphosphate + Xanthosine 5'-phosphate  (cytosol)
   Genes: MBLCLPDI_00592
   Rhea 28612, 28610; KEGG R02720; MetaNetX MNXR102051

79. Nucleoside triphosphate pyrophosphorylase (itp), EC 3.6.1.9, 3.6.1.-, 3.6.1.8
   H2O + ITP → H+ + IMP + Diphosphate  (cytosol)
   Genes: MBLCLPDI_00592
   Rhea 29401, 29402; KEGG R00720; MetaNetX MNXR102056

80. Ribonucleoside-diphosphate reductase (ADP), EC 1.17.4.1
   ADP + Reduced thioredoxin → DADP + H2O + Oxidized thioredoxin  (cytosol)
   Genes: (MBLCLPDI_00351 and MBLCLPDI_00352 and MBLCLPDI_00589) or (MBLCLPDI_00351 and MBLCLPDI_00352 and MBLCLPDI_01387) or (MBLCLPDI_00351 and MBLCLPDI_00352 and MBLCLPDI_01983)
   KEGG R02017; MetaNetX MNXR104060

81. Ribonucleoside-diphosphate reductase (ADP) (glutaredoxin)
   ADP + Glutaredoxin (reduced) → DADP + Glutaredoxin (oxidized) + H2O  (cytosol)
   Genes: (b0849_missing and MBLCLPDI_00351 and MBLCLPDI_00352) or (MBLCLPDI_00351 and MBLCLPDI_00352 and b1064_missing) or (MBLCLPDI_00351 and MBLCLPDI_00352 and b3610_missing) or (MBLCLPDI_00351 and MBLCLPDI_00352 and b1654_missing)
   MetaNetX MNXR104061

82. Ribonucleoside-diphosphate reductase (GDP), EC 1.17.4.1
   GDP + Reduced thioredoxin → DGDP + H2O + Oxidized thioredoxin  (cytosol)
   Genes: MBLCLPDI_00352 and MBLCLPDI_00351
   KEGG R02019; MetaNetX MNXR104062

83. Ribonucleoside-diphosphate reductase (GDP) (glutaredoxin)
   GDP + Glutaredoxin (reduced) → DGDP + Glutaredoxin (oxidized) + H2O  (cytosol)
   Genes: (MBLCLPDI_00351 and MBLCLPDI_00352 and b1654_missing) or (b0849_missing and MBLCLPDI_00351 and MBLCLPDI_00352) or (MBLCLPDI_00351 and MBLCLPDI_00352 and b1064_missing) or (MBLCLPDI_00351 and MBLCLPDI_00352 and b3610_missing)
   MetaNetX MNXR104063

84. Ribonucleoside-diphosphate reductase (UDP), EC 1.17.4.1
   Reduced thioredoxin + UDP → DUDP + H2O + Oxidized thioredoxin  (cytosol)
   Genes: (MBLCLPDI_00351 and MBLCLPDI_00352 and MBLCLPDI_00589) or (MBLCLPDI_00351 and MBLCLPDI_00352 and MBLCLPDI_01387) or (MBLCLPDI_00351 and MBLCLPDI_00352 and MBLCLPDI_01983)
   KEGG R02018; MetaNetX MNXR104066

85. Ribonucleoside-diphosphate reductase (UDP) (glutaredoxin)
   Glutaredoxin (reduced) + UDP → DUDP + Glutaredoxin (oxidized) + H2O  (cytosol)
   Genes: (MBLCLPDI_00351 and MBLCLPDI_00352 and b1654_missing) or (b0849_missing and MBLCLPDI_00351 and MBLCLPDI_00352) or (MBLCLPDI_00351 and MBLCLPDI_00352 and b3610_missing) or (MBLCLPDI_00351 and MBLCLPDI_00352 and b1064_missing)
   MetaNetX MNXR104067

86. Ribonucleoside triphosphate reductase  ATP, EC 1.17.4.2
   ATP + Reduced thioredoxin → DATP + H2O + Oxidized thioredoxin  (cytosol)
   Genes: LLMG_RS07755_missing or MBLCLPDI_01454 or MBLCLPDI_01454 or MBLCLPDI_01011 or MBLCLPDI_01918
   KEGG R02014; MetaNetX MNXR104070

87. Ribonucleoside-triphosphate reductase (ATP) (flavodoxin)
   ATP + 2 Flavodoxin reduced + 2 H+ → DATP + 2 Flavodoxin semi oxidized + H2O  (cytosol)
   Genes: (b0684_missing and MBLCLPDI_01454) or (MBLCLPDI_01454 and b3924_missing and b0684_missing and MBLCLPDI_01453) or (MBLCLPDI_01454 and b3924_missing and b2895_missing and MBLCLPDI_01453) or (b2895_missing and MBLCLPDI_01454)
   MetaNetX MNXR104072

88. Ribonucleoside triphosphate reductase  GTP, EC 1.17.4.2
   GTP + Reduced thioredoxin → DGTP + H2O + Oxidized thioredoxin  (cytosol)
   Genes: LLMG_RS07755_missing or MBLCLPDI_01454 or MBLCLPDI_01454 or MBLCLPDI_01011 or MBLCLPDI_01918
   KEGG R02020; MetaNetX MNXR104073

89. Ribonucleoside-triphosphate reductase (GTP) (flavodoxin)
   2 Flavodoxin reduced + GTP + 2 H+ → DGTP + 2 Flavodoxin semi oxidized + H2O  (cytosol)
   Genes: (MBLCLPDI_01454 and b3924_missing and b0684_missing and MBLCLPDI_01453) or (MBLCLPDI_01454 and b3924_missing and b2895_missing and MBLCLPDI_01453) or (b2895_missing and MBLCLPDI_01454) or (b0684_missing and MBLCLPDI_01454)
   MetaNetX MNXR104075

Genes: MBLCLPDI_00354, LLMG_RS01565_missing, MBLCLPDI_01614, MBLCLPDI_00682, LLMG_RS10755_missing, lp_1790_missing, lp_2762_missing, MBLCLPDI_00285, MBLCLPDI_02089, MBLCLPDI_01205, MBLCLPDI_00289, MBLCLPDI_00276, MBLCLPDI_00726, MBLCLPDI_01350, MBLCLPDI_00850, MBLCLPDI_01308, MBLCLPDI_00359, MBLCLPDI_01446, MBLCLPDI_01447, MBLCLPDI_00500, MBLCLPDI_00119, MBLCLPDI_00120, LLMG_RS04195_missing, MBLCLPDI_00327, MBLCLPDI_01794, LLMG_RS05050_missing, b0238_missing, MBLCLPDI_01814, lp_2825_missing, MBLCLPDI_00108, b1008_missing, MBLCLPDI_00742, MBLCLPDI_00839, MBLCLPDI_00219, LLMG_RS01240_missing, MBLCLPDI_01370, MBLCLPDI_01158, b4374_missing, b2744_missing, MBLCLPDI_00614, b3399_missing, b2361_missing, MBLCLPDI_01300, b4394_missing, b3590_missing, b2918_missing, b4352_missing, b2727_missing, b2173_missing, MBLCLPDI_01784, MBLCLPDI_00592, b2407_missing, MBLCLPDI_00351, MBLCLPDI_00352, MBLCLPDI_00589, MBLCLPDI_01387, MBLCLPDI_01983, b0849_missing, b1064_missing, b3610_missing, b1654_missing, LLMG_RS07755_missing, MBLCLPDI_01454, MBLCLPDI_01011, MBLCLPDI_01918, b0684_missing, b3924_missing, MBLCLPDI_01453, b2895_missing, MBLCLPDI_00857, MBLCLPDI_00771, MBLCLPDI_00505, MBLCLPDI_01599

Subsystem: Nucleotide Salvage Pathway